Transport, Mitochondrial in an organism or community that the file does not name
Subsystem of bin20.fa_assembly.RAST.mdl (vicru93/Community-scale-metabolic-modelling-in-AD), a genome-scale metabolic model of an organism or community that the file does not name. It holds 4 reactions and 6 genes.
The model file names no subsystems; reactions are grouped by the subsystem or pathway that their identifiers have in BiGG, VMH, KEGG or MetaCyc, so a group may be only a fragment of its pathway.

1. Inorganic phosphate transporter (rxn05312_c0), EC 2.A.20.-.-
   Phosphate [cytosol] + H+ [cytosol] => Phosphate [extracellular space] + H+ [extracellular space]
   Genes: bin20.fa_assembly.RAST.CDS.384_mRNA and bin20.fa_assembly.RAST.CDS.384

2. iron (II) transport via diffusion (extracellular to periplasm) (rxn08475_c0)
   Fe2+ [cytosol] <=> Fe2+ [extracellular space]
   Genes: bin20.fa_assembly.RAST.CDS.752_mRNA and bin20.fa_assembly.RAST.CDS.899 and bin20.fa_assembly.RAST.CDS.752 and bin20.fa_assembly.RAST.CDS.899_mRNA

3. CoA transporter (rxn10832_c0)
   CoA [extracellular space] => CoA [cytosol]

4. L-tryptophan transport in via proton symport (rxn05663_c0), EC 2.A.3.1.-
   L-Tryptophan [extracellular space] + H+ [extracellular space] => L-Tryptophan [cytosol] + H+ [cytosol]